Cofactor and Prosthetic Group Biosynthesis in Sinorhizobium medicae WSM419
Subsystem of KBase model GCF_000017145.1, a genome-scale metabolic model of Sinorhizobium medicae WSM419. It holds 4 reactions and 10 genes.
The model file names no subsystems; reactions are grouped by the subsystem or pathway that their identifiers have in BiGG, VMH, KEGG or MetaCyc, so a group may be only a fragment of its pathway.

1. 2C-methyl-D-erythritol 2,4 cyclodiphosphate dehydratase
   NADH + H+ + 2-C-methyl-D-erythritol2-4-cyclodiphosphate → H2O + NAD + 1-Hydroxy-2-methyl-2-butenyl 4-diphosphate  (cytosol)
   Genes: Smed_3133

2. S-adenosylmethione:2-demethylmenaquinone methyltransferase
   S-Adenosyl-L-methionine + 2-Demethylmenaquinone 8 → S-Adenosyl-homocysteine + H+ + Menaquinone 8  (cytosol)
   Genes: Smed_2003

3. Cobalt-precorrin-2 C(20)-methyltransferase, EC 2.1.1.151
   S-Adenosyl-L-methionine + 2 H+ + Cobalt-precorrin 2 ⇌ S-Adenosyl-homocysteine + Cobalt-precorrin 3  (cytosol)
   Genes: Smed_2816

4. thiazole phosphate synthesis
   ATP + L-Tyrosine + L-Cysteine + 1-deoxy-D-xylulose5-phosphate → H2O + CO2 + PPi + AMP + L-Alanine + 2 H+ + 4-Methyl-5--2-phosphoethyl-thiazole + 4-Hydroxy-benzylalcohol  (cytosol)
   Genes: Smed_1213 and Smed_6102 and Smed_4171 and Smed_2982 and Smed_4172 and Smed_5751 and Smed_1469